Escherichia_coli_O157:H7_str._Sakai_Metacyc (JunGeng/Microbiota-D3): photorespiration
Organism: Escherichia coli O157:H7 str. Sakai
3 reactions and 6 genes.

1. phosphoglycolate phosphatase;2-phosphoglycerate phosphatase (GPH-RXN), EC 3.1.3.18
   2-phosphoglycolate + H2O → glycolate + phosphate  (system)
   Genes: phoA [NP_308460.2] or ECs_4227 [NP_312254.1]

2. serine hydroxymethyltransferase;5,10-methylenetetrahydrofolate:glycine hydroxymethyltransferase (GLYOHMETRANS-RXN), EC 2.1.2.1
   L-serine + H4PteGlun ⇌ glycine + (-)CH2H4folate + H2O  (system)
   Genes: glyA [NP_311444.1]

3. gcv system;glycine decarboxylase;glycine cleavage complex (GCVMULTI-RXN)
   glycine + NAD+ + H4PteGlun ⇌ ammonium + CO2 + (-)CH2H4folate + NADH  (system)
   Genes: lpd [NP_308147.1] or gcvP [NP_311801.1] or gcvT [NP_311803.1]